# Vitamin B6 metabolism - Psychrobacter sp. YP14
KEGG pathway psyy00750
Organism: Psychrobacter sp. YP14 (Prokaryotes > Bacteria > other Gammaproteobacteria > Psychrobacter)
Genes are placed on KEGG's reference pathway by orthology. The organism may not use every step.
Class: Metabolism > Metabolism of cofactors and vitamins

[Pyridoxal phosphate biosynthesis, erythrose-4P => pyridoxal-P (module M00124, partly present)]
Step 1: D-Erythrose 4-phosphate <=> 4-Phospho-D-erythronate. Reaction R01825. No gene is listed for this step.
Step 2: 4-Phospho-D-erythronate <=> 2-Oxo-3-hydroxy-4-phosphobutanoate. 4-Phospho-D-erythronate + NAD+ <=> 2-Oxo-3-hydroxy-4-phosphobutanoate + NADH + H+ (R04210, EC 1.1.1.290). Catalysed by erythronate-4-phosphate dehydrogenase: DLE54_10600.
Step 3: 2-Oxo-3-hydroxy-4-phosphobutanoate <=> O-Phospho-4-hydroxy-L-threonine. O-Phospho-4-hydroxy-L-threonine + 2-Oxoglutarate <=> 2-Oxo-3-hydroxy-4-phosphobutanoate + L-Glutamate (R05085, EC 2.6.1.52). Catalysed by phosphoserine aminotransferase: DLE54_06505.
Step 4: O-Phospho-4-hydroxy-L-threonine => 2-Amino-3-oxo-4-phosphonooxybutyrate. O-Phospho-4-hydroxy-L-threonine + NAD+ <=> 2-Amino-3-oxo-4-phosphonooxybutyrate + NADH + H+ (R05681, EC 1.1.1.262). Catalysed by 4-hydroxythreonine-4-phosphate dehydrogenase: pdxA (DLE54_04575).
Step 5: 2-Amino-3-oxo-4-phosphonooxybutyrate => 3-Amino-2-oxopropyl phosphate. 2-Amino-3-oxo-4-phosphonooxybutyrate <=> 3-Amino-2-oxopropyl phosphate + CO2 (R07406, EC 1.1.1.262). Catalysed by 4-hydroxythreonine-4-phosphate dehydrogenase: pdxA.
Step 6: 3-Amino-2-oxopropyl phosphate => Pyridoxine phosphate. 3-Amino-2-oxopropyl phosphate + 1-Deoxy-D-xylulose 5-phosphate <=> Pyridoxine phosphate + Orthophosphate + 2 H2O (R05838, EC 2.6.99.2). Catalysed by pyridoxine 5-phosphate synthase: DLE54_01925.
Step 7: Pyridoxine phosphate => Pyridoxal phosphate. Pyridoxine phosphate + Oxygen <=> Hydrogen peroxide + Pyridoxal phosphate (R00278, EC 1.4.3.5). Catalysed by pyridoxamine 5'-phosphate oxidase: pdxH (DLE54_06160).

[Further reactions]
* O-Phospho-4-hydroxy-L-threonine => 4-Hydroxy-L-threonine. O-Phospho-4-hydroxy-L-threonine + H2O <=> 4-Hydroxy-L-threonine + Orthophosphate (R05086, EC 4.2.3.1). Catalysed by threonine synthase: DLE54_11555.
* Pyridoxine <=> Pyridoxal. Pyridoxine + Oxygen <=> Pyridoxal + Hydrogen peroxide (R01711, EC 1.4.3.5). Catalysed by pyridoxamine 5'-phosphate oxidase: pdxH.
* Pyridoxamine phosphate => Pyridoxal phosphate. Pyridoxamine phosphate + H2O + Oxygen <=> Pyridoxal phosphate + Ammonia + Hydrogen peroxide (R00277, EC 1.4.3.5). Catalysed by pyridoxamine 5'-phosphate oxidase: pdxH.
* Pyridoxamine <=> Pyridoxal. Pyridoxamine + H2O + Oxygen <=> Pyridoxal + Ammonia + Hydrogen peroxide (R01710, EC 1.4.3.5). Catalysed by pyridoxamine 5'-phosphate oxidase: pdxH.
